2014_06_18_model (marichards/methanococcus): Amino sugar and nucleotide sugar metabolism
Organism: an organism or community that the file does not name
8 reactions and 5 genes.
The model file names no subsystems; reactions are grouped by the subsystem or pathway that their identifiers have in BiGG, VMH, KEGG or MetaCyc, so a group may be only a fragment of its pathway.

- D-Glucosamine1-phosphate + Acetyl-CoA -> H + N-Acetyl-D-glucosamine1-phosphate + CoA in the cytosol. Acetyl-CoA:D-glucosamine-1-phosphate N-acetyltransferase (EC 2.3.1.157), encoded by mmp1076 and mmp1076.
- N-Acetyl-D-glucosamine1-phosphate + UTP <-> PPi + UDP-N-acetylglucosamine in the cytosol. UTP:N-acetyl-alpha-D-glucosamine-1-phosphate uridylyltransferase (EC 2.7.7.23), encoded by mmp1076 and mmp1076.
- UDP-N-acetylglucosamine <-> UDP-N-acetyl-D-galactosamine in the cytosol. UDP-N-acetyl-D-glucosamine 4-epimerase (EC 5.1.3.2, 5.1.3.7), encoded by mmp1090.
- H2O + UDP-N-acetylglucosamine -> UDP + N-Acetyl-D-mannosamine in the cytosol. UDP-N-acetyl-D-glucosamine 2-epimerase (EC 3.2.1.183, 5.1.3.14), encoded by mmp0705 or mmp0357.
- UDP-N-acetylglucosamine <-> UDP-N-acetyl-D-mannosamine in the cytosol. UDP-N-acetyl-D-glucosamine 2-epimerase (EC 5.1.3.14), encoded by mmp0705 or mmp0357.
- Phosphoenolpyruvate + UDP-N-acetylglucosamine -> H + Phosphate + UDP-N-acetylglucosamine_enolpyruvate in the cytosol. Phosphoenolpyruvate:UDP-N-acetyl-D-glucosamine (EC 2.5.1.7), no gene assigned.
- H + NADPH + UDP-N-acetylglucosamine_enolpyruvate -> NADP + UDP-MurNAc in the cytosol. UDP-N-acetylmuramate:NADP+ oxidoreductase (EC 1.1.1.158, 1.3.1.98), no gene assigned.
- D-Glucosamine1-phosphate <-> D-Glucosamine_phosphate in the cytosol. D-Glucosamine 1-phosphate 1,6-phosphomutase (EC 5.4.2.10), encoded by mmp1077.